# Propanoate metabolism - Streptococcus pyogenes MGAS15252 (serotype M59)
KEGG pathway stg00640
Organism: Streptococcus pyogenes MGAS15252 (serotype M59) (Prokaryotes > Bacteria > Bacilli > Streptococcus)
Genes are placed on KEGG's reference pathway by orthology. The organism may not use every step.
Class: Metabolism > Carbohydrate metabolism

Reactions
* Propanoyl phosphate <=> Propanoyl-CoA. Propanoyl-CoA + Orthophosphate <=> Propanoyl phosphate + CoA (R00921, EC 2.3.1.8). Catalysed by phosphate acetyltransferase: eutD (MGAS15252_0851).
* 2-Oxobutanoate <=> Propanoyl-CoA. 2-Oxobutanoate + CoA <=> Propanoyl-CoA + Formate (R06987, EC 2.3.1.54). Catalysed by formate C-acetyltransferase: pfl (MGAS15252_1412).
* Enzyme N6-(dihydrolipoyl)lysine => Enzyme N6-(lipoyl)lysine. Enzyme N6-(dihydrolipoyl)lysine + NAD+ <=> Enzyme N6-(lipoyl)lysine + NADH + H+ (R07618, EC 1.8.1.4). Catalysed by dihydrolipoyl dehydrogenase: acoL (MGAS15252_0782).
* Propanoate <=> Propanoyl phosphate. ATP + Propanoate <=> ADP + Propanoyl phosphate (R01353, EC 2.7.2.1). Catalysed by acetate kinase: ackA (MGAS15252_0128).
* Acetyl-CoA => Malonyl-CoA. ATP + Acetyl-CoA + HCO3- <=> ADP + Orthophosphate + Malonyl-CoA (R00742, EC 6.4.1.2). Catalysed by acetyl-CoA carboxylase, biotin carboxylase subunit: accC (MGAS15252_1332); acetyl-CoA carboxylase carboxyl transferase subunit alpha: accA (MGAS15252_1330); acetyl-CoA carboxylase carboxyl transferase subunit beta: accD (MGAS15252_1331); acetyl-CoA carboxylase biotin carboxyl carrier protein: accB (MGAS15252_1334).
* 2-Hydroxybutanoic acid <=> 2-Oxobutanoate. 2-Hydroxybutanoic acid + NAD+ <=> 2-Oxobutanoate + NADH + H+ (R01000, EC 1.1.1.27). Catalysed by L-lactate dehydrogenase: ldh (MGAS15252_0873).
* Hydroxyacetone => Propane-1,2-diol. Propane-1,2-diol + NAD+ <=> Hydroxyacetone + NADH + H+ (R10717, EC 1.1.1.6). Catalysed by glycerol dehydrogenase: gldA (MGAS15252_1586).
* (S)-Lactaldehyde <=> Methylglyoxal. (S)-Lactaldehyde + NAD+ <=> Methylglyoxal + NADH + H+ (R10715, EC 1.1.1.6). Catalysed by glycerol dehydrogenase: gldA.
